One subsystem of Bdellovibrionota (hariszaf/metabolic_toy_model), a genome-scale metabolic model of an organism or community that the file does not name: 5 reactions and 4 genes.
The model file names no subsystems; reactions are grouped by the subsystem or pathway that their identifiers have in BiGG, VMH, KEGG or MetaCyc, so a group may be only a fragment of its pathway.

reaction | equation | compartment | EC | gene rule | PMID
GTP:alpha-D-mannose-1-phosphate guanylyltransferase | GTP + D-Mannose1-phosphate → PPi + GDP-mannose | cytosol | 2.7.7.13 | ENSB:iiKyy90GlVbLGZ7 | -
GDP-mannose 4,6-hydro-lyase (GDP-4-dehydro-6-deoxy-D-mannose-forming) | GDP-mannose → H2O + GDP-4-dehydro-D-rhamnose | cytosol | 4.2.1.47 | ENSB:RWv41Y4rjPWOvya | -
GDP-L-fucose:NADP+ 4-oxidoreductase (3,5-epimerizing) | NADP + GDP-L-fucose ⇌ NADPH + H+ + GDP-4-dehydro-D-rhamnose | cytosol | 1.1.1.271 | ENSB:qNYcy_iQNr_27Kt | -
D-Fructose 1-phosphate D-glyceraldehyde-3-phosphate-lyase | D-fructose-1-phosphate ⇌ Glycerone-phosphate + D-Glyceraldehyde | cytosol | 4.1.2.13 | ENSB:6ddK-hfgUG9umHa | -
GDP:D-mannose-1-phosphate guanylyltransferase | GDP + D-Mannose1-phosphate → Phosphate + GDP-mannose | cytosol | 2.7.7.22 | ENSB:iiKyy90GlVbLGZ7 | -

Subsystem: Fructose and mannose metabolism